AGORA2 Clostridium perfringens NCTC 8239: Folate metabolism
Organism: Clostridium perfringens NCTC 8239
27 reactions and 32 genes.

1. 4-amino-4-deoxychorismate synthase, EC 2.6.1.85
   chorismate + L-glutamine => 4-amino-4-deoxychorismate + L-glutamate  (cytosol)
   Genes: AC7_RS10370 or AC7_RS10365

2. 4-aminobenzoate synthase, EC 4.1.3.38
   4-amino-4-deoxychorismate => 4-Aminobenzoate + H+ + Pyruvate  (cytosol)
   Genes: AC7_RS10360

3. dihydropteroate synthase, EC 2.5.1.15
   2-Amino-4-hydroxy-6-hydroxymethyl-7,8-dihydropteridine + 4-Aminobenzoate => Dihydropteroate + H2O  (cytosol)
   Genes: (AC7_RS10345 or WP_003472230.1) or WP_003471838.1

4. dihydrofolate synthase, EC 6.3.2.12
   ATP + Dihydropteroate + L-glutamate => ADP + 7,8-Dihydrofolate + H+ + phosphate  (cytosol)
   Genes: AC7_RS00660 and AC7_RS00660

5. dihydrofolate reductase, EC 1.5.1.3
   7,8-Dihydrofolate + NADP+ <=> Folate + NADPH  (cytosol)
   Genes: AC7_RS11645

6. Dihydrofolate Reductase, EC 1.5.1.3
   7,8-Dihydrofolate + H+ + NADPH <=> NADP+ + 5,6,7,8-Tetrahydrofolate  (cytosol)
   Genes: AC7_RS11645

7. 5-Formyltetrahydrofolate:L-glutamate N-formiminotransferase
   5-formyltetrahydrofolate(2-) + L-glutamate <=> H+ + N-Formyl-L-glutamate + 5,6,7,8-Tetrahydrofolate  (cytosol)
   Genes: AC7_RS03805 or fmt [WP_003471675.1] or AC7_RS07995 or WP_004458589.1

8. TetrahydrofolateL-glutamate gamma-ligase (ADP-forming), EC 6.3.2.17
   ATP + L-glutamate + 5,6,7,8-Tetrahydrofolate => ADP + H+ + phosphate + Tetrahydrofolyl-[Glu](2)  (cytosol)
   Genes: AC7_RS00660 and AC7_RS00660

9. Formate-Tetrahydrofolate Ligase, EC 6.3.2.17
   ATP + Formate + 5,6,7,8-Tetrahydrofolate => 10-Formyltetrahydrofolate + ADP + phosphate  (cytosol)
   Genes: I6G60_RS02685 [WP_003459368.1] or AC7_RS13990

10. Folylpolyglutamate Synthetase (10Fthf), EC 6.3.2.17
   10-Formyltetrahydrofolate + ATP + 4 L-glutamate => 10-formyltetrahydrofolate-[Glu](5) + ADP + 3 H2O + H+ + phosphate  (cytosol)
   Genes: AC7_RS00660 and AC7_RS00660

11. Methenyltetrahydrofolate Cyclohydrolase, EC 3.5.4.9
   H2O + 5,10-Methenyltetrahydrofolate <=> 10-Formyltetrahydrofolate + H+  (cytosol)
   Genes: (I6G60_RS02685 [WP_003459368.1] or AC7_RS13990) or ((WP_003470687.1 or AC7_RS00180) and AC7_RS00180)

12. Glutamate formiminotransferase (EC 2.1.2.5) @ Glutamate formyltransferase
   5-Formiminotetrahydrofolate + L-glutamate <=> N-Formimidoyl-L-glutamate + H+ + 5,6,7,8-Tetrahydrofolate  (cytosol)
   Genes: AC7_RS03805 or WP_004458589.1 or AC7_RS07995 or fmt [WP_003471675.1]

13. Glycine Cleavage System, EC 2.1.2.10
   Glycine + NAD+ + 5,6,7,8-Tetrahydrofolate => CO2 + 5,10-Methylenetetrahydrofolate + NADH + Ammonium  (cytosol)
   Genes: WP_003471893.1 or AC7_RS08735

14. Methylenetetrahydrofolate Dehydrogenase (NADP), EC 1.5.1.5
   5,10-Methylenetetrahydrofolate + NADP+ <=> 5,10-Methenyltetrahydrofolate + NADPH  (cytosol)
   Genes: (WP_003470687.1 or AC7_RS00180) and AC7_RS00180

15. aminomethyltransferase
   5-formyltetrahydrofolate(2-) + H+ <=> H2O + 5,10-Methenyltetrahydrofolate  (cytosol)
   Genes: WP_003471893.1 or AC7_RS08735

16. Formiminotetrahydrofolate Cyclodeaminase (Ec 4.3.1.4), EC 3.2.1.18
   5-Formiminotetrahydrofolate + 2 H+ <=> 5,10-Methenyltetrahydrofolate + Ammonium  (cytosol)
   Genes: AC7_RS00405

17. rxn03005
   N2-Formyl-N1-(5-phospho-D-ribosyl)glycinamide + 2 H+ + 5,6,7,8-Tetrahydrofolate <=> N1-(5-Phospho-D-ribosyl)glycinamide + H2O + 5,10-Methenyltetrahydrofolate  (cytosol)
   Genes: AC7_RS08735 or WP_003471893.1

18. dihydropteroate synthase, EC 2.5.1.15
   2-Amino-4-hydroxy-6-hydroxymethyl-7,8-dihydropteridine diphosphate + 4-Aminobenzoate => Dihydropteroate + Diphosphate  (cytosol)
   Genes: (AC7_RS10345 or WP_003472230.1) or WP_003471838.1

19. alkaline phosphatase (Dihydroneopterin), EC 3.1.3.1
   7,8-dihydroneopterin 3-triphosphate(4-) + 3 H2O => Dihydroneopterin + 2 H+ + 3 phosphate  (cytosol)
   Genes: (I6G60_RS07290 [WP_003449611.1] or WP_042267855.1 or WP_042262096.1 or WP_003457095.1 or WP_003471428.1 or WP_011590862.1) or AC7_RS10350

20. dihydroneopterin aldolase, EC 4.1.2.25
   Dihydroneopterin => 2-Amino-4-hydroxy-6-hydroxymethyl-7,8-dihydropteridine + glycolaldehyde  (cytosol)
   Genes: AC7_RS10340

21. 2-amino-4-hydroxy-6-hydroxymethyldihydropteridine diphosphokinase, EC 2.7.6.3
   2-Amino-4-hydroxy-6-hydroxymethyl-7,8-dihydropteridine + ATP => 2-Amino-4-hydroxy-6-hydroxymethyl-7,8-dihydropteridine diphosphate + AMP + H+  (cytosol)
   Genes: WP_003472232.1 or AC7_RS10340

22. Meso-diaminopimelate D-dehydrogenase, EC 1.4.1.16
   meso-2,6-Diaminoheptanedioate + H2O + NADP+ <=> H+ + L-2-Amino-6-oxopimelate + NADPH + Ammonium  (cytosol)
   Genes: WP_004459348.1

23. 5-Formethyltetrahydrofolate Cyclo-Ligase, EC 6.3.3.2
   5-formyltetrahydrofolate(2-) + ATP => ADP + 5,10-Methenyltetrahydrofolate + phosphate  (cytosol)
   Genes: I6G60_RS03460 [WP_004459316.1] or AC7_RS06390

24. GTP 7, 8-8, 9-Dihydrolase, EC 3.5.4.16
   GTP + H2O => Formamidopyrimidine nucleoside triphosphate  (cytosol)
   Genes: AC7_RS10355

25. Formamidopyrimidine Nucleoside Triphosphate 7, 8-8, 9-Dihydrolase, EC 3.5.4.16
   Formamidopyrimidine nucleoside triphosphate + H2O => 2,5-Diaminopyrimidine nucleoside triphosphate + Formate + H+  (cytosol)
   Genes: AC7_RS10355

26. GTP 7, 8-8, 9-Dihydrolase, EC 3.5.4.16
   2,5-Diaminopyrimidine nucleoside triphosphate => 2,5-Diamino-6-(5-triphosphoryl-3,4-trihydroxy-2-oxopentyl)- amino-4-oxopyrimidine  (cytosol)
   Genes: AC7_RS10355

27. 2-Amino-4-Hydroxy-6- (Erythro-1, 2, 3-Trihydroxypropyl) Dihydropteridine Triphosphate 7, 8-8, 9-Dihydrolase, EC 3.5.4.16
   7,8-dihydroneopterin 3-triphosphate(4-) + H2O => 2,5-Diamino-6-(5-triphosphoryl-3,4-trihydroxy-2-oxopentyl)- amino-4-oxopyrimidine  (cytosol)
   Genes: AC7_RS10355

Genes: AC7_RS03805, fmt, AC7_RS07995, WP_004458589.1, AC7_RS10360, AC7_RS10370, AC7_RS10365, I6G60_RS07290, WP_042267855.1, WP_042262096.1, WP_003457095.1, WP_003471428.1, WP_011590862.1, AC7_RS10350, WP_004459348.1, AC7_RS11645, AC7_RS00660, AC7_RS10340, AC7_RS10345, WP_003472230.1, WP_003471838.1, WP_003471893.1, AC7_RS08735, AC7_RS00405, I6G60_RS03460, AC7_RS06390, I6G60_RS02685, AC7_RS13990, WP_003472232.1, WP_003470687.1, AC7_RS00180, AC7_RS10355